Sulfur cycle - Pseudarthrobacter oxydans
KEGG pathway pok01320
Organism: Pseudarthrobacter oxydans (Prokaryotes > Bacteria > Actinomycetota > Pseudarthrobacter)
Genes are placed on KEGG's reference pathway by orthology. The organism may not use every step.
Class: Pathway map

[Assimilatory sulfate reduction, sulfate => H2S (module M00176, partly present)]
1. Sulfate => Adenylyl sulfate. ATP + Sulfate <=> Diphosphate + Adenylyl sulfate (R00529, EC 2.7.7.4). Catalysed by sulfate adenylyltransferase subunit 1: SMD14_15195; sulfate adenylyltransferase subunit 2: cysD (SMD14_15200).
2. Adenylyl sulfate => 3'-Phosphoadenylyl sulfate. Reaction R00509. No gene is listed for this step.
3. 3'-Phosphoadenylyl sulfate => Sulfite. Thioredoxin + 3'-Phosphoadenylyl sulfate <=> Thioredoxin disulfide + Sulfite + Adenosine 3',5'-bisphosphate (R02021, EC 1.8.4.8). Catalysed by phosphoadenosine phosphosulfate reductase: SMD14_15205.
4. Sulfite => Hydrogen sulfide. Hydrogen sulfide + 6 Oxidized ferredoxin + 3 H2O <=> Sulfite + 6 Reduced ferredoxin + 6 H+ (R00859, EC 1.8.7.1). Catalysed by sulfite reductase (ferredoxin): SMD14_15210.

[Further reactions]
* Hydrogen sulfide => L-Cysteine. O-Acetyl-L-serine + Hydrogen sulfide <=> L-Cysteine + Acetate (R00897, EC 2.5.1.47). Catalysed by cysteine synthase: SMD14_08935, cysK (SMD14_11920).

[Modules complete in this genome]
* Cysteine biosynthesis, serine => cysteine (M00021)
